folate transformations I in an organism or community that the file does not name
Subsystem of E_rectale_ATCC33656 (cumbof/muODE), a genome-scale metabolic model of an organism or community that the file does not name. It holds 7 reactions and 4 genes.

1. 5-Methyltetrahydrofolate:L-homocysteine S-methyltransferase, EC 2.1.1.13
   Homocysteine + 5-Methyltetrahydrofolate => L-Methionine + Tetrahydrofolate  (cytosol)
   Genes: NC_012781_1_1252

2. Formate:tetrahydrofolate ligase (ADP-forming), EC 6.3.4.3
   ATP + Formate + Tetrahydrofolate => Phosphate + ADP + 10-Formyltetrahydrofolate  (cytosol)
   Genes: NC_012781_1_1731

3. 5,10-Methenyltetrahydrofolate 5-hydrolase(decyclizing), EC 3.5.4.9
   H2O + 5-10-Methenyltetrahydrofolate <=> H+ + 10-Formyltetrahydrofolate  (cytosol)
   Genes: NC_012781_1_1730

4. 5,10-Methylenetetrahydrofolate:glycine hydroxymethyltransferase, EC 2.1.2.1
   H2O + Glycine + 5-10-Methylenetetrahydrofolate <=> L-Serine + Tetrahydrofolate  (cytosol)
   Genes: NC_012781_1_972

5. 5,10-methylenetetrahydromethanopterin:glycine hydroxymethyltransferase, EC 2.1.2.1
   L-Serine + H4MPT => H2O + Glycine + 5,10-Methylenetetrahydromethanopterin  (cytosol)
   Genes: NC_012781_1_972 Closed in the default model.

6. 5,10-methylenetetrahydrofolate:NADP+ oxidoreductase, EC 1.5.1.5
   NADP + 5-10-Methylenetetrahydrofolate <=> NADPH + 5-10-Methenyltetrahydrofolate  (cytosol)
   Genes: NC_012781_1_1730

7. 5-methyltetrahydropteroyltri-L-glutamate:L-selenohomocysteine Se-methyltransferase, EC 2.1.1.13
   5-Methyltetrahydropteroyltri-L-glutamate + Selenohomocysteine <=> Tetrahydropteroyltri-L-glutamate + Selenomethionine  (cytosol)
   Genes: NC_012781_1_1252

Genes: NC_012781_1_1731, NC_012781_1_972, NC_012781_1_1252, NC_012781_1_1730